One subsystem of model (cdalldorf/coralme), a genome-scale metabolic model of Pseudomonas aeruginosa PAO1: 3 reactions and 4 genes.
The model file names no subsystems; reactions are grouped by the subsystem or pathway that their identifiers have in BiGG, VMH, KEGG or MetaCyc, so a group may be only a fragment of its pathway.

reaction | equation | compartment | EC | gene rule | PMID
Dihydropyrimidinase (5,6-dihydrouracil) | 5,6-dihydrouracil + H2O → N-Carbamoyl-beta-alanine + H+ | cytosol | 3.5.2.2 | dht [PA0441] | -
B-ureidopropionase | N-Carbamoyl-beta-alanine + H2O + 2 H+ → Beta-Alanine + CO2 + Ammonium | cytosol | 3.5.1.6, 3.5.1.87 | PA0444 | -
Dihydrouracil dehydrogenase (NADP) | 5,6-dihydrouracil + NADP+ ⇌ H+ + NADPH + Uracil | cytosol | 1.3.1.2, 1.3.1.1, 1.4.1.13, 1.4.1.14 | PA0439 and PA0440 | -

Subsystem: Pyrimidine catabolism